Biosynthesis of various antibiotics - Staphylococcus aureus subsp. aureus USA300_FPR3757 (CA-MRSA)
KEGG pathway saa00998
Organism: Staphylococcus aureus subsp. aureus USA300_FPR3757 (CA-MRSA) (Prokaryotes > Bacteria > Bacilli > Staphylococcus)
The steps and any description are KEGG's general ones. This genome's genes are matched to them by orthology.
Class: Metabolism > Biosynthesis of other secondary metabolites

Reactions
Anthraniloyl-CoA => 2-Methylquinolin-4-ol. Anthraniloyl-CoA + 2 Malonyl-CoA <=> 2-Methylquinolin-4-ol + 3 CO2 + 3 CoA (R12049, EC 2.3.1.-). Catalysed by acyl carrier protein: acpP (SAUSA300_1125).
O-Phospho-L-serine => N-[(2S)-2-Amino-2-carboxyethyl]-L-glutamate. O-Phospho-L-serine + L-Glutamate <=> N-[(2S)-2-Amino-2-carboxyethyl]-L-glutamate + Orthophosphate (R11705, EC 2.5.1.140). Catalysed by N-(2-amino-2-carboxyethyl)-L-glutamate synthase: SAUSA300_0118.
N-[(2S)-2-Amino-2-carboxyethyl]-L-glutamate => L-2,3-Diaminopropanoate. N-[(2S)-2-Amino-2-carboxyethyl]-L-glutamate + NAD+ + H2O <=> 2-Oxoglutarate + L-2,3-Diaminopropanoate + NADH + H+ (R11655, EC 1.5.1.51). Catalysed by N-[(2S)-2-amino-2-carboxyethyl]-L-glutamate dehydrogenase: SAUSA300_0119.
